Reactions with no subsystem in Saccharomyces cerevisiae S288C (part 72 of 121)
Subsystem of pcSecYeast_NG (edkerk/pcSecYeastSpecies), a genome-scale metabolic model of Saccharomyces cerevisiae S288C. It holds 21536 reactions and 874 genes.

16059. YJL129C_ERNG_FLIII_NG_Rot2p_complex ER Glycan trimming III
   15 H2O + YJL129C_G1M9 => 15 D-glucose + YJL129C_M9  (endoplasmic reticulum)

16060. YJL129C_ERNG_FLIV_NG_Mns1p_complex ER demanosylation I
   15 H2O + YJL129C_M9 => 15 D-mannose + YJL129C_M8  (endoplasmic reticulum)

16061. YJL129C_M8_COPII_TransM_ERGL1B_sec_Sec12p_Sar1p_Sec23p_Sec24p_Bet1p_Bos1p_complex Pre budding complex forming for soluble proteins
   H2O + GTP + YJL129C_M8 => H+ + phosphate + GDP + YJL129C_M8_COP_coated  (endoplasmic reticulum)

16062. YJL129C M9 ERAD misfold sec Kar2p complex
   31 H2O + 31 ATP + YJL129C_M9 => 31 H+ + 31 phosphate + 31 ADP + YJL129C_M9_misf  (endoplasmic reticulum)

16063. YJL129C M9 ERAD2B
   YJL129C_M9_misf => YJL129C_M9_misf_G1  (endoplasmic reticulum)

16064. YJL129C_M9_ER demanosylation_s_ERAD3A_sec_Mns1p_complex
   15 H2O + YJL129C_M9_misf_G1 => 15 D-mannose + YJL129C_M9_misf_G2  (endoplasmic reticulum)

16065. YJL129C_M9_ERNG_FL_NG_Htm1p_Pdi1P complex ER demanosylation
   15 H2O + YJL129C_M9_misf_G2 => 15 D-mannose + YJL129C_M9_misf_G3  (endoplasmic reticulum)

16066. YJL129C M9 GPImisfoldII
   YJL129C_M9_misf_G3 => YJL129C_M9_misf_G4  (endoplasmic reticulum)

16067. YJL129C_M9_Survaliancecplx formation of misfoled protein_Yos9p_Hrd3p_Hrd1p_Usa1p_Der1p
   YJL129C_M9_misf_G4 => YJL129C_M9_misf_G5  (endoplasmic reticulum)

16068. YJL129C M9 cycle accumulation
   YJL129C_M9_misf => YJL129C_M9_misf2  (endoplasmic reticulum)

16069. YJL129C M9 cycle accumulation sec acc kar2p complex
   310 H2O + 310 ATP + YJL129C_M9_misf2 => 310 H+ + 310 phosphate + 310 ADP + YJL129C_M9_misfolding_acc  (endoplasmic reticulum)

16070. YJL130C folding into c
   YJL130C_peptide => YJL130C_folding  (cytoplasm)

16071. YJL130C Misfolding
   YJL130C_folding => YJL130C_misfolding  (cytoplasm)

16072. YJL130C Misfolding
   YJL130C_misfolding => YJL130C_subunit  (cytoplasm)

16073. r_YJL130C_subunit_degradation
   2878 H2O + 2878 ATP + YJL130C_subunit => 2878 H+ + 2878 phosphate + 150 L-glutamate + 48 L-methionine + 175 L-alanine + 60 L-glutamine + 2878 ADP + 126 L-aspartate + 132 L-glycine + 103 L-arginine + 109 L-asparagine + 168 L-serine + 23 L-cysteine + 44 L-histidine + 145 L-isoleucine + 104 L-proline + 128 L-threonine + 14 L-tryptophan + 80 L-tyrosine + 204 L-leucine + 127 L-lysine + 84 L-phenylalanine + 191 L-valine  (cytoplasm)

16074. YJL134W_Post_translation_PSTA_sec_RAC_complex
   YJL134W_peptide => YJL134W_translocate_1  (cytoplasm)

16075. YJL134W_Post_translation_PSTA_sec_Ssa1_Ydj1_Snl1_complex
   H2O + ATP + YJL134W_translocate_1 => H+ + phosphate + ADP + YJL134W_translocate_2  (cytoplasm)

16076. YJL134W_Post_translation_PSTA_sec_SEC61SEC63C_complex
   YJL134W_translocate_2 => YJL134W_translocate_3  (cytoplasm)

16077. YJL137C_Post_translation_PSTA_sec_RAC_complex
   YJL137C_peptide => YJL137C_translocate_1  (cytoplasm)

16078. YJL137C_Post_translation_PSTA_sec_Ssa1_Ydj1_Snl1_complex
   H2O + ATP + YJL137C_translocate_1 => H+ + phosphate + ADP + YJL137C_translocate_2  (cytoplasm)

16079. YJL137C_Post_translation_PSTA_sec_SEC61SEC63C_complex
   YJL137C_translocate_2 => YJL137C_translocate_3  (cytoplasm)

16080. YJL139C signal peptide recognition
   YJL139C_peptide => YJL139C_translocate_1  (cytoplasm)

16081. YJL139C signal peptide recognition
   YJL139C_translocate_1 => YJL139C_translocate_2  (cytoplasm)

16082. Biding of YJL139C-SRPC-SRC to the translocator SEC61C SRCPC and SRC dissociation
   2 H2O + 2 GTP + YJL139C_translocate_2 => H+ + 2 phosphate + 2 GDP + YJL139C_translocate_3  (cytoplasm)

16083. Biding of YJL139C-SRPC-SRC to the translocator SEC61C alternative SRCPC and SRC dissociation
   2 H2O + 2 GTP + YJL139C_translocate_2 => H+ + 2 phosphate + 2 GDP + YJL139C_translocate_3  (cytoplasm)

16084. YJL139C_ERNG_NG_OSTC_complex ER N-glycosylation
   5 Glucose(3)Mannose(9)GlucoseNAc(2)-PP-dolichol + YJL139C => 5 dolichyl phosphate + YJL139C_G3M9  (endoplasmic reticulum)

16085. YJL139C_ERNG_FLI_NG_Cwh41p_complex ER Glycan trimming I
   5 H2O + YJL139C_G3M9 => 5 D-glucose + YJL139C_G2M9  (endoplasmic reticulum)

16086. YJL139C_ERNG_FLII_NG_Rot2p_complex ER Glycan trimming II
   5 H2O + YJL139C_G2M9 => 5 D-glucose + YJL139C_G1M9  (endoplasmic reticulum)

16087. YJL139C_ERNG_FLIII_NG_Rot2p_complex ER Glycan trimming III
   5 H2O + YJL139C_G1M9 => 5 D-glucose + YJL139C_M9  (endoplasmic reticulum)

16088. YJL139C_ERNG_FLIV_NG_Mns1p_complex ER demanosylation I
   5 H2O + YJL139C_M9 => 5 D-mannose + YJL139C_M8  (endoplasmic reticulum)

16089. YJL139C_M8_COPII_TransM_ERGL1B_sec_Sec12p_Sar1p_Sec23p_Sec24p_Bet1p_Bos1p_complex Pre budding complex forming for soluble proteins
   H2O + GTP + YJL139C_M8 => H+ + phosphate + GDP + YJL139C_M8_COP_coated  (endoplasmic reticulum)

16090. YJL139C M9 ERAD misfold sec Kar2p complex
   11 H2O + 11 ATP + YJL139C_M9 => 11 H+ + 11 phosphate + 11 ADP + YJL139C_M9_misf  (endoplasmic reticulum)

16091. YJL139C M9 ERAD2B
   YJL139C_M9_misf => YJL139C_M9_misf_G1  (endoplasmic reticulum)

16092. YJL139C_M9_ER demanosylation_s_ERAD3A_sec_Mns1p_complex
   5 H2O + YJL139C_M9_misf_G1 => 5 D-mannose + YJL139C_M9_misf_G2  (endoplasmic reticulum)

16093. YJL139C_M9_ERNG_FL_NG_Htm1p_Pdi1P complex ER demanosylation
   5 H2O + YJL139C_M9_misf_G2 => 5 D-mannose + YJL139C_M9_misf_G3  (endoplasmic reticulum)

16094. YJL139C M9 GPImisfoldII
   YJL139C_M9_misf_G3 => YJL139C_M9_misf_G4  (endoplasmic reticulum)

16095. YJL139C_M9_Survaliancecplx formation of misfoled protein_Yos9p_Hrd3p_Hrd1p_Usa1p_Der1p
   YJL139C_M9_misf_G4 => YJL139C_M9_misf_G5  (endoplasmic reticulum)

16096. YJL139C M9 cycle accumulation
   YJL139C_M9_misf => YJL139C_M9_misf2  (endoplasmic reticulum)

16097. YJL139C M9 cycle accumulation sec acc kar2p complex
   110 H2O + 110 ATP + YJL139C_M9_misf2 => 110 H+ + 110 phosphate + 110 ADP + YJL139C_M9_misfolding_acc  (endoplasmic reticulum)

16098. YJL153C folding into c
   YJL153C_peptide => YJL153C_folding  (cytoplasm)

16099. YJL153C Misfolding
   YJL153C_folding => YJL153C_misfolding  (cytoplasm)

16100. YJL153C Misfolding
   YJL153C_misfolding => YJL153C_subunit  (cytoplasm)

16101. r_YJL153C_subunit_degradation
   692 H2O + 692 ATP + YJL153C_subunit => 692 H+ + 692 phosphate + 32 L-glutamate + 12 L-methionine + 31 L-alanine + 19 L-glutamine + 692 ADP + 34 L-aspartate + 31 L-glycine + 17 L-arginine + 39 L-asparagine + 35 L-serine + 6 L-cysteine + 9 L-histidine + 32 L-isoleucine + 25 L-proline + 29 L-threonine + 4 L-tryptophan + 21 L-tyrosine + 56 L-leucine + 40 L-lysine + 20 L-phenylalanine + 42 L-valine  (cytoplasm)

16102. YJL155C folding into c
   YJL155C_peptide => YJL155C_folding  (cytoplasm)

16103. YJL155C Misfolding
   YJL155C_folding => YJL155C_misfolding  (cytoplasm)

16104. YJL155C Misfolding
   YJL155C_misfolding => YJL155C_subunit  (cytoplasm)

16105. r_YJL155C_subunit_degradation
   587 H2O + 587 ATP + YJL155C_subunit => 587 H+ + 587 phosphate + 40 L-glutamate + 11 L-methionine + 22 L-alanine + 16 L-glutamine + 587 ADP + 26 L-aspartate + 19 L-glycine + 25 L-arginine + 28 L-asparagine + 31 L-serine + 5 L-cysteine + 6 L-histidine + 36 L-isoleucine + 18 L-proline + 21 L-threonine + 7 L-tryptophan + 23 L-tyrosine + 34 L-leucine + 39 L-lysine + 18 L-phenylalanine + 28 L-valine  (cytoplasm)

16106. YJL167W folding into c
   YJL167W_peptide => YJL167W_folding  (cytoplasm)

16107. YJL167W Misfolding
   YJL167W_folding => YJL167W_misfolding  (cytoplasm)

16108. YJL167W Misfolding
   YJL167W_misfolding => YJL167W_subunit  (cytoplasm)

16109. r_YJL167W_subunit_degradation
   457 H2O + 457 ATP + YJL167W_subunit => 457 H+ + 457 phosphate + 31 L-glutamate + 8 L-methionine + 28 L-alanine + 14 L-glutamine + 457 ADP + 24 L-aspartate + 16 L-glycine + 11 L-arginine + 13 L-asparagine + 18 L-serine + 6 L-cysteine + 5 L-histidine + 23 L-isoleucine + 9 L-proline + 15 L-threonine + 4 L-tryptophan + 20 L-tyrosine + 37 L-leucine + 35 L-lysine + 16 L-phenylalanine + 20 L-valine  (cytoplasm)

16110. YJL196C_Post_translation_PSTA_sec_RAC_complex
   YJL196C_peptide => YJL196C_translocate_1  (cytoplasm)

16111. YJL196C_Post_translation_PSTA_sec_Ssa1_Ydj1_Snl1_complex
   H2O + ATP + YJL196C_translocate_1 => H+ + phosphate + ADP + YJL196C_translocate_2  (cytoplasm)

16112. YJL196C_Post_translation_PSTA_sec_SEC61SEC63C_complex
   YJL196C_translocate_2 => YJL196C_translocate_3  (cytoplasm)

16113. YJL198W_Post_translation_PSTA_sec_RAC_complex
   YJL198W_peptide => YJL198W_translocate_1  (cytoplasm)

16114. YJL198W_Post_translation_PSTA_sec_Ssa1_Ydj1_Snl1_complex
   H2O + ATP + YJL198W_translocate_1 => H+ + phosphate + ADP + YJL198W_translocate_2  (cytoplasm)

16115. YJL198W_Post_translation_PSTA_sec_SEC61SEC63C_complex
   YJL198W_translocate_2 => YJL198W_translocate_3  (cytoplasm)

16116. YJL212C_Post_translation_PSTA_sec_RAC_complex
   YJL212C_peptide => YJL212C_translocate_1  (cytoplasm)

16117. YJL212C_Post_translation_PSTA_sec_Ssa1_Ydj1_Snl1_complex
   H2O + ATP + YJL212C_translocate_1 => H+ + phosphate + ADP + YJL212C_translocate_2  (cytoplasm)

16118. YJL212C_Post_translation_PSTA_sec_SEC61SEC63C_complex
   YJL212C_translocate_2 => YJL212C_translocate_3  (cytoplasm)

16119. YJL212C_ERNG_NG_OSTC_complex ER N-glycosylation
   2 Glucose(3)Mannose(9)GlucoseNAc(2)-PP-dolichol + YJL212C => 2 dolichyl phosphate + YJL212C_G3M9  (endoplasmic reticulum)

16120. YJL212C_ERNG_FLI_NG_Cwh41p_complex ER Glycan trimming I
   2 H2O + YJL212C_G3M9 => 2 D-glucose + YJL212C_G2M9  (endoplasmic reticulum)

16121. YJL212C_ERNG_FLII_NG_Rot2p_complex ER Glycan trimming II
   2 H2O + YJL212C_G2M9 => 2 D-glucose + YJL212C_G1M9  (endoplasmic reticulum)

16122. YJL212C_ERNG_FLIII_NG_Rot2p_complex ER Glycan trimming III
   2 H2O + YJL212C_G1M9 => 2 D-glucose + YJL212C_M9  (endoplasmic reticulum)

16123. YJL212C_ERNG_FLIV_NG_Mns1p_complex ER demanosylation I
   2 H2O + YJL212C_M9 => 2 D-mannose + YJL212C_M8  (endoplasmic reticulum)

16124. YJL212C_M8_COPII_TransM_ERGL1B_sec_Sec12p_Sar1p_Sec23p_Sec24p_Bet1p_Bos1p_complex Pre budding complex forming for soluble proteins
   H2O + GTP + YJL212C_M8 => H+ + phosphate + GDP + YJL212C_M8_COP_coated  (endoplasmic reticulum)

16125. YJL212C M9 ERAD misfold sec Kar2p complex
   20 H2O + 20 ATP + YJL212C_M9 => 20 H+ + 20 phosphate + 20 ADP + YJL212C_M9_misf  (endoplasmic reticulum)

16126. YJL212C M9 ERAD2B
   YJL212C_M9_misf => YJL212C_M9_misf_G1  (endoplasmic reticulum)

16127. YJL212C_M9_ER demanosylation_s_ERAD3A_sec_Mns1p_complex
   2 H2O + YJL212C_M9_misf_G1 => 2 D-mannose + YJL212C_M9_misf_G2  (endoplasmic reticulum)

16128. YJL212C_M9_ERNG_FL_NG_Htm1p_Pdi1P complex ER demanosylation
   2 H2O + YJL212C_M9_misf_G2 => 2 D-mannose + YJL212C_M9_misf_G3  (endoplasmic reticulum)

16129. YJL212C M9 GPImisfoldII
   YJL212C_M9_misf_G3 => YJL212C_M9_misf_G4  (endoplasmic reticulum)

16130. YJL212C_M9_Survaliancecplx formation of misfoled protein_Yos9p_Hrd3p_Hrd1p_Usa1p_Der1p
   YJL212C_M9_misf_G4 => YJL212C_M9_misf_G5  (endoplasmic reticulum)

16131. YJL212C M9 cycle accumulation
   YJL212C_M9_misf => YJL212C_M9_misf2  (endoplasmic reticulum)

16132. YJL212C M9 cycle accumulation sec acc kar2p complex
   200 H2O + 200 ATP + YJL212C_M9_misf2 => 200 H+ + 200 phosphate + 200 ADP + YJL212C_M9_misfolding_acc  (endoplasmic reticulum)

16133. YJL214W_Post_translation_PSTA_sec_RAC_complex
   YJL214W_peptide => YJL214W_translocate_1  (cytoplasm)

16134. YJL214W_Post_translation_PSTA_sec_Ssa1_Ydj1_Snl1_complex
   H2O + ATP + YJL214W_translocate_1 => H+ + phosphate + ADP + YJL214W_translocate_2  (cytoplasm)

16135. YJL214W_Post_translation_PSTA_sec_SEC61SEC63C_complex
   YJL214W_translocate_2 => YJL214W_translocate_3  (cytoplasm)

16136. YJL214W_ERNG_NG_OSTC_complex ER N-glycosylation
   3 Glucose(3)Mannose(9)GlucoseNAc(2)-PP-dolichol + YJL214W => 3 dolichyl phosphate + YJL214W_G3M9  (endoplasmic reticulum)

16137. YJL214W_ERNG_FLI_NG_Cwh41p_complex ER Glycan trimming I
   3 H2O + YJL214W_G3M9 => 3 D-glucose + YJL214W_G2M9  (endoplasmic reticulum)

16138. YJL214W_ERNG_FLII_NG_Rot2p_complex ER Glycan trimming II
   3 H2O + YJL214W_G2M9 => 3 D-glucose + YJL214W_G1M9  (endoplasmic reticulum)

16139. YJL214W_ERNG_FLIII_NG_Rot2p_complex ER Glycan trimming III
   3 H2O + YJL214W_G1M9 => 3 D-glucose + YJL214W_M9  (endoplasmic reticulum)

16140. YJL214W_ERNG_FLIV_NG_Mns1p_complex ER demanosylation I
   3 H2O + YJL214W_M9 => 3 D-mannose + YJL214W_M8  (endoplasmic reticulum)

16141. YJL214W_M8_COPII_TransM_ERGL1B_sec_Sec12p_Sar1p_Sec23p_Sec24p_Bet1p_Bos1p_complex Pre budding complex forming for soluble proteins
   H2O + GTP + YJL214W_M8 => H+ + phosphate + GDP + YJL214W_M8_COP_coated  (endoplasmic reticulum)

16142. YJL214W M9 ERAD misfold sec Kar2p complex
   14 H2O + 14 ATP + YJL214W_M9 => 14 H+ + 14 phosphate + 14 ADP + YJL214W_M9_misf  (endoplasmic reticulum)

16143. YJL214W M9 ERAD2B
   YJL214W_M9_misf => YJL214W_M9_misf_G1  (endoplasmic reticulum)

16144. YJL214W_M9_ER demanosylation_s_ERAD3A_sec_Mns1p_complex
   3 H2O + YJL214W_M9_misf_G1 => 3 D-mannose + YJL214W_M9_misf_G2  (endoplasmic reticulum)

16145. YJL214W_M9_ERNG_FL_NG_Htm1p_Pdi1P complex ER demanosylation
   3 H2O + YJL214W_M9_misf_G2 => 3 D-mannose + YJL214W_M9_misf_G3  (endoplasmic reticulum)

16146. YJL214W M9 GPImisfoldII
   YJL214W_M9_misf_G3 => YJL214W_M9_misf_G4  (endoplasmic reticulum)

16147. YJL214W_M9_Survaliancecplx formation of misfoled protein_Yos9p_Hrd3p_Hrd1p_Usa1p_Der1p
   YJL214W_M9_misf_G4 => YJL214W_M9_misf_G5  (endoplasmic reticulum)

16148. YJL214W M9 cycle accumulation
   YJL214W_M9_misf => YJL214W_M9_misf2  (endoplasmic reticulum)

16149. YJL214W M9 cycle accumulation sec acc kar2p complex
   140 H2O + 140 ATP + YJL214W_M9_misf2 => 140 H+ + 140 phosphate + 140 ADP + YJL214W_M9_misfolding_acc  (endoplasmic reticulum)

16150. YJL216C folding into c
   YJL216C_peptide => YJL216C_folding  (cytoplasm)

16151. YJL216C Misfolding
   YJL216C_folding => YJL216C_misfolding  (cytoplasm)

16152. YJL216C Misfolding
   YJL216C_misfolding => YJL216C_subunit  (cytoplasm)

16153. r_YJL216C_subunit_degradation
   755 H2O + 755 ATP + YJL216C_subunit => 755 H+ + 755 phosphate + 46 L-glutamate + 17 L-methionine + 28 L-alanine + 13 L-glutamine + 755 ADP + 43 L-aspartate + 39 L-glycine + 23 L-arginine + 35 L-asparagine + 39 L-serine + 7 L-cysteine + 14 L-histidine + 33 L-isoleucine + 29 L-proline + 25 L-threonine + 18 L-tryptophan + 25 L-tyrosine + 31 L-leucine + 47 L-lysine + 43 L-phenylalanine + 27 L-valine  (cytoplasm)

16154. YJL219W_Post_translation_PSTA_sec_RAC_complex
   YJL219W_peptide => YJL219W_translocate_1  (cytoplasm)

16155. YJL219W_Post_translation_PSTA_sec_Ssa1_Ydj1_Snl1_complex
   H2O + ATP + YJL219W_translocate_1 => H+ + phosphate + ADP + YJL219W_translocate_2  (cytoplasm)

16156. YJL219W_Post_translation_PSTA_sec_SEC61SEC63C_complex
   YJL219W_translocate_2 => YJL219W_translocate_3  (cytoplasm)

16157. YJL219W_ERNG_NG_OSTC_complex ER N-glycosylation
   2 Glucose(3)Mannose(9)GlucoseNAc(2)-PP-dolichol + YJL219W => 2 dolichyl phosphate + YJL219W_G3M9  (endoplasmic reticulum)

16158. YJL219W_ERNG_FLI_NG_Cwh41p_complex ER Glycan trimming I
   2 H2O + YJL219W_G3M9 => 2 D-glucose + YJL219W_G2M9  (endoplasmic reticulum)

16159. YJL219W_ERNG_FLII_NG_Rot2p_complex ER Glycan trimming II
   2 H2O + YJL219W_G2M9 => 2 D-glucose + YJL219W_G1M9  (endoplasmic reticulum)

16160. YJL219W_ERNG_FLIII_NG_Rot2p_complex ER Glycan trimming III
   2 H2O + YJL219W_G1M9 => 2 D-glucose + YJL219W_M9  (endoplasmic reticulum)

16161. YJL219W_ERNG_FLIV_NG_Mns1p_complex ER demanosylation I
   2 H2O + YJL219W_M9 => 2 D-mannose + YJL219W_M8  (endoplasmic reticulum)

16162. YJL219W_M8_COPII_TransM_ERGL1B_sec_Sec12p_Sar1p_Sec23p_Sec24p_Bet1p_Bos1p_complex Pre budding complex forming for soluble proteins
   H2O + GTP + YJL219W_M8 => H+ + phosphate + GDP + YJL219W_M8_COP_coated  (endoplasmic reticulum)

16163. YJL219W M9 ERAD misfold sec Kar2p complex
   14 H2O + 14 ATP + YJL219W_M9 => 14 H+ + 14 phosphate + 14 ADP + YJL219W_M9_misf  (endoplasmic reticulum)

16164. YJL219W M9 ERAD2B
   YJL219W_M9_misf => YJL219W_M9_misf_G1  (endoplasmic reticulum)

16165. YJL219W_M9_ER demanosylation_s_ERAD3A_sec_Mns1p_complex
   2 H2O + YJL219W_M9_misf_G1 => 2 D-mannose + YJL219W_M9_misf_G2  (endoplasmic reticulum)

16166. YJL219W_M9_ERNG_FL_NG_Htm1p_Pdi1P complex ER demanosylation
   2 H2O + YJL219W_M9_misf_G2 => 2 D-mannose + YJL219W_M9_misf_G3  (endoplasmic reticulum)

16167. YJL219W M9 GPImisfoldII
   YJL219W_M9_misf_G3 => YJL219W_M9_misf_G4  (endoplasmic reticulum)

16168. YJL219W_M9_Survaliancecplx formation of misfoled protein_Yos9p_Hrd3p_Hrd1p_Usa1p_Der1p
   YJL219W_M9_misf_G4 => YJL219W_M9_misf_G5  (endoplasmic reticulum)

16169. YJL219W M9 cycle accumulation
   YJL219W_M9_misf => YJL219W_M9_misf2  (endoplasmic reticulum)

16170. YJL219W M9 cycle accumulation sec acc kar2p complex
   140 H2O + 140 ATP + YJL219W_M9_misf2 => 140 H+ + 140 phosphate + 140 ADP + YJL219W_M9_misfolding_acc  (endoplasmic reticulum)

16171. YJL221C folding into c
   YJL221C_peptide => YJL221C_folding  (cytoplasm)

16172. YJL221C Misfolding
   YJL221C_folding => YJL221C_misfolding  (cytoplasm)

16173. YJL221C Misfolding
   YJL221C_misfolding => YJL221C_subunit  (cytoplasm)

16174. r_YJL221C_subunit_degradation
   765 H2O + 765 ATP + YJL221C_subunit => 765 H+ + 765 phosphate + 50 L-glutamate + 11 L-methionine + 29 L-alanine + 11 L-glutamine + 765 ADP + 42 L-aspartate + 33 L-glycine + 30 L-arginine + 36 L-asparagine + 50 L-serine + 5 L-cysteine + 14 L-histidine + 34 L-isoleucine + 30 L-proline + 29 L-threonine + 20 L-tryptophan + 27 L-tyrosine + 38 L-leucine + 44 L-lysine + 36 L-phenylalanine + 21 L-valine  (cytoplasm)

16175. YJR001W_Post_translation_PSTA_sec_RAC_complex
   YJR001W_peptide => YJR001W_translocate_1  (cytoplasm)

16176. YJR001W_Post_translation_PSTA_sec_Ssa1_Ydj1_Snl1_complex
   H2O + ATP + YJR001W_translocate_1 => H+ + phosphate + ADP + YJR001W_translocate_2  (cytoplasm)

16177. YJR001W_Post_translation_PSTA_sec_SEC61SEC63C_complex
   YJR001W_translocate_2 => YJR001W_translocate_3  (cytoplasm)

16178. YJR009C folding into c
   YJR009C_peptide => YJR009C_folding  (cytoplasm)

16179. YJR009C Misfolding
   YJR009C_folding => YJR009C_misfolding  (cytoplasm)

16180. YJR009C Misfolding
   YJR009C_misfolding => YJR009C_subunit  (cytoplasm)

16181. r_YJR009C_subunit_degradation
   431 H2O + 431 ATP + YJR009C_subunit => 431 H+ + 431 phosphate + 15 L-glutamate + 9 L-methionine + 33 L-alanine + 6 L-glutamine + 431 ADP + 24 L-aspartate + 25 L-glycine + 11 L-arginine + 14 L-asparagine + 25 L-serine + 2 L-cysteine + 8 L-histidine + 20 L-isoleucine + 11 L-proline + 23 L-threonine + 3 L-tryptophan + 10 L-tyrosine + 21 L-leucine + 26 L-lysine + 11 L-phenylalanine + 36 L-valine  (cytoplasm)

16182. YJR010W folding into c
   YJR010W_peptide => YJR010W_folding  (cytoplasm)

16183. YJR010W Misfolding
   YJR010W_folding => YJR010W_misfolding  (cytoplasm)

16184. YJR010W Misfolding
   YJR010W_misfolding => YJR010W_subunit  (cytoplasm)

16185. r_YJR010W_subunit_degradation
   664 H2O + 664 ATP + YJR010W_subunit => 664 H+ + 664 phosphate + 32 L-glutamate + 6 L-methionine + 31 L-alanine + 23 L-glutamine + 664 ADP + 36 L-aspartate + 34 L-glycine + 32 L-arginine + 21 L-asparagine + 32 L-serine + L-cysteine + 14 L-histidine + 39 L-isoleucine + 30 L-proline + 24 L-threonine + 6 L-tryptophan + 19 L-tyrosine + 52 L-leucine + 22 L-lysine + 22 L-phenylalanine + 36 L-valine  (cytoplasm)

16186. YJR013W signal peptide recognition
   YJR013W_peptide => YJR013W_translocate_1  (cytoplasm)

16187. YJR013W signal peptide recognition
   YJR013W_translocate_1 => YJR013W_translocate_2  (cytoplasm)

16188. Biding of YJR013W-SRPC-SRC to the translocator SEC61C SRCPC and SRC dissociation
   2 H2O + 2 GTP + YJR013W_translocate_2 => H+ + 2 phosphate + 2 GDP + YJR013W_translocate_3  (cytoplasm)

16189. Biding of YJR013W-SRPC-SRC to the translocator SEC61C alternative SRCPC and SRC dissociation
   2 H2O + 2 GTP + YJR013W_translocate_2 => H+ + 2 phosphate + 2 GDP + YJR013W_translocate_3  (cytoplasm)

16190. YJR024C folding into c
   YJR024C_peptide => YJR024C_folding  (cytoplasm)

16191. YJR024C Misfolding
   YJR024C_folding => YJR024C_misfolding  (cytoplasm)

16192. YJR024C Misfolding
   YJR024C_misfolding => YJR024C_subunit  (cytoplasm)

16193. r_YJR024C_subunit_degradation
   317 H2O + 317 ATP + YJR024C_subunit => 317 H+ + 317 phosphate + 12 L-glutamate + 10 L-methionine + 17 L-alanine + 8 L-glutamine + 317 ADP + 17 L-aspartate + 13 L-glycine + 4 L-arginine + 10 L-asparagine + 12 L-serine + 9 L-cysteine + 9 L-histidine + 24 L-isoleucine + 17 L-proline + 12 L-threonine + 2 L-tryptophan + 9 L-tyrosine + 19 L-leucine + 21 L-lysine + 11 L-phenylalanine + 9 L-valine  (cytoplasm)

16194. YJR025C folding into c
   YJR025C_peptide => YJR025C_folding  (cytoplasm)

16195. YJR025C Misfolding
   YJR025C_folding => YJR025C_misfolding  (cytoplasm)

16196. YJR025C Misfolding
   YJR025C_misfolding => YJR025C_subunit  (cytoplasm)

16197. r_YJR025C_subunit_degradation
   230 H2O + 230 ATP + YJR025C_subunit => 230 H+ + 230 phosphate + 14 L-glutamate + 5 L-methionine + 4 L-alanine + 6 L-glutamine + 230 ADP + 11 L-aspartate + 13 L-glycine + 7 L-arginine + 13 L-asparagine + 6 L-serine + 5 L-cysteine + 6 L-histidine + 11 L-isoleucine + 12 L-proline + 10 L-threonine + 3 L-tryptophan + 6 L-tyrosine + 13 L-leucine + 12 L-lysine + 7 L-phenylalanine + 14 L-valine  (cytoplasm)

16198. YJR040W_Post_translation_PSTA_sec_RAC_complex
   YJR040W_peptide => YJR040W_translocate_1  (cytoplasm)

16199. YJR040W_Post_translation_PSTA_sec_Ssa1_Ydj1_Snl1_complex
   H2O + ATP + YJR040W_translocate_1 => H+ + phosphate + ADP + YJR040W_translocate_2  (cytoplasm)

16200. YJR040W_Post_translation_PSTA_sec_SEC61SEC63C_complex
   YJR040W_translocate_2 => YJR040W_translocate_3  (cytoplasm)

16201. YJR049C folding into c
   YJR049C_peptide => YJR049C_folding  (cytoplasm)

16202. YJR049C Misfolding
   YJR049C_folding => YJR049C_misfolding  (cytoplasm)

16203. YJR049C Misfolding
   YJR049C_misfolding => YJR049C_subunit  (cytoplasm)

16204. r_YJR049C_subunit_degradation
   689 H2O + 689 ATP + YJR049C_subunit => 689 H+ + 689 phosphate + 36 L-glutamate + 14 L-methionine + 30 L-alanine + 13 L-glutamine + 689 ADP + 32 L-aspartate + 26 L-glycine + 29 L-arginine + 40 L-asparagine + 54 L-serine + 9 L-cysteine + 14 L-histidine + 28 L-isoleucine + 22 L-proline + 28 L-threonine + 5 L-tryptophan + 11 L-tyrosine + 44 L-leucine + 37 L-lysine + 22 L-phenylalanine + 37 L-valine  (cytoplasm)

16205. YJR069C folding into c
   YJR069C_peptide => YJR069C_folding  (cytoplasm)

16206. YJR069C Misfolding
   YJR069C_folding => YJR069C_misfolding  (cytoplasm)

16207. YJR069C Misfolding
   YJR069C_misfolding => YJR069C_subunit  (cytoplasm)

16208. r_YJR069C_subunit_degradation
   256 H2O + 256 ATP + YJR069C_subunit => 256 H+ + 256 phosphate + 16 L-glutamate + 5 L-methionine + 18 L-alanine + 7 L-glutamine + 256 ADP + 11 L-aspartate + 14 L-glycine + 5 L-arginine + 14 L-asparagine + 9 L-serine + L-cysteine + 4 L-histidine + 12 L-isoleucine + 6 L-proline + 11 L-threonine + 2 L-tryptophan + 5 L-tyrosine + 16 L-leucine + 17 L-lysine + 15 L-phenylalanine + 10 L-valine  (cytoplasm)

16209. YJR073C_Post_translation_PSTA_sec_RAC_complex
   YJR073C_peptide => YJR073C_translocate_1  (cytoplasm)

16210. YJR073C_Post_translation_PSTA_sec_Ssa1_Ydj1_Snl1_complex
   H2O + ATP + YJR073C_translocate_1 => H+ + phosphate + ADP + YJR073C_translocate_2  (cytoplasm)

16211. YJR073C_Post_translation_PSTA_sec_SEC61SEC63C_complex
   YJR073C_translocate_2 => YJR073C_translocate_3  (cytoplasm)

16212. YJR078W folding into c
   YJR078W_peptide => YJR078W_folding  (cytoplasm)

16213. YJR078W Misfolding
   YJR078W_folding => YJR078W_misfolding  (cytoplasm)

16214. YJR078W Misfolding
   YJR078W_misfolding => YJR078W_subunit  (cytoplasm)

16215. r_YJR078W_subunit_degradation
   588 H2O + 588 ATP + YJR078W_subunit => 588 H+ + 588 phosphate + 28 L-glutamate + 13 L-methionine + 27 L-alanine + 12 L-glutamine + 588 ADP + 23 L-aspartate + 31 L-glycine + 26 L-arginine + 23 L-asparagine + 34 L-serine + 10 L-cysteine + 14 L-histidine + 31 L-isoleucine + 20 L-proline + 27 L-threonine + 5 L-tryptophan + 15 L-tyrosine + 50 L-leucine + 28 L-lysine + 13 L-phenylalanine + 24 L-valine  (cytoplasm)

16216. YJR103W folding into c
   YJR103W_peptide => YJR103W_folding  (cytoplasm)

16217. YJR103W Misfolding
   YJR103W_folding => YJR103W_misfolding  (cytoplasm)

16218. YJR103W Misfolding
   YJR103W_misfolding => YJR103W_subunit  (cytoplasm)

16219. r_YJR103W_subunit_degradation
   751 H2O + 751 ATP + YJR103W_subunit => 751 H+ + 751 phosphate + 48 L-glutamate + 15 L-methionine + 24 L-alanine + 17 L-glutamine + 751 ADP + 33 L-aspartate + 50 L-glycine + 28 L-arginine + 25 L-asparagine + 38 L-serine + 8 L-cysteine + 19 L-histidine + 41 L-isoleucine + 25 L-proline + 31 L-threonine + 7 L-tryptophan + 17 L-tyrosine + 58 L-leucine + 32 L-lysine + 16 L-phenylalanine + 47 L-valine  (cytoplasm)

16220. YJR104C_Post_translation_PSTA_sec_RAC_complex
   YJR104C_peptide => YJR104C_translocate_1  (cytoplasm)

16221. YJR104C_Post_translation_PSTA_sec_Ssa1_Ydj1_Snl1_complex
   H2O + ATP + YJR104C_translocate_1 => H+ + phosphate + ADP + YJR104C_translocate_2  (cytoplasm)

16222. YJR104C_Post_translation_PSTA_sec_SEC61SEC63C_complex
   YJR104C_translocate_2 => YJR104C_translocate_3  (cytoplasm)

16223. YJR109C folding into c
   YJR109C_peptide => YJR109C_folding  (cytoplasm)

16224. YJR109C Misfolding
   YJR109C_folding => YJR109C_misfolding  (cytoplasm)

16225. YJR109C Misfolding
   YJR109C_misfolding => YJR109C_subunit  (cytoplasm)

16226. r_YJR109C_subunit_degradation
   1453 H2O + 1453 ATP + YJR109C_subunit => 1453 H+ + 1453 phosphate + 82 L-glutamate + 20 L-methionine + 91 L-alanine + 33 L-glutamine + 1453 ADP + 65 L-aspartate + 66 L-glycine + 41 L-arginine + 57 L-asparagine + 83 L-serine + 11 L-cysteine + 16 L-histidine + 84 L-isoleucine + 47 L-proline + 62 L-threonine + 8 L-tryptophan + 44 L-tyrosine + 102 L-leucine + 75 L-lysine + 45 L-phenylalanine + 87 L-valine  (cytoplasm)

16227. YJR110W folding into c
   YJR110W_peptide => YJR110W_folding  (cytoplasm)

16228. YJR110W Misfolding
   YJR110W_folding => YJR110W_misfolding  (cytoplasm)

16229. YJR110W Misfolding
   YJR110W_misfolding => YJR110W_subunit  (cytoplasm)

16230. r_YJR110W_subunit_degradation
   894 H2O + 894 ATP + YJR110W_subunit => 894 H+ + 894 phosphate + 36 L-glutamate + 12 L-methionine + 15 L-alanine + 31 L-glutamine + 894 ADP + 49 L-aspartate + 33 L-glycine + 36 L-arginine + 52 L-asparagine + 58 L-serine + 10 L-cysteine + 22 L-histidine + 39 L-isoleucine + 24 L-proline + 35 L-threonine + 13 L-tryptophan + 23 L-tyrosine + 75 L-leucine + 49 L-lysine + 41 L-phenylalanine + 36 L-valine  (cytoplasm)

16231. YJR130C folding into c
   YJR130C_peptide => YJR130C_folding  (cytoplasm)

16232. YJR130C Misfolding
   YJR130C_folding => YJR130C_misfolding  (cytoplasm)

16233. YJR130C Misfolding
   YJR130C_misfolding => YJR130C_subunit  (cytoplasm)

16234. r_YJR130C_subunit_degradation
   830 H2O + 830 ATP + YJR130C_subunit => 830 H+ + 830 phosphate + 50 L-glutamate + 15 L-methionine + 30 L-alanine + 15 L-glutamine + 830 ADP + 35 L-aspartate + 38 L-glycine + 28 L-arginine + 37 L-asparagine + 51 L-serine + 14 L-cysteine + 11 L-histidine + 39 L-isoleucine + 23 L-proline + 39 L-threonine + 4 L-tryptophan + 24 L-tyrosine + 62 L-leucine + 47 L-lysine + 37 L-phenylalanine + 41 L-valine  (cytoplasm)

16235. YJR131W signal peptide recognition
   YJR131W_peptide => YJR131W_translocate_1  (cytoplasm)

16236. YJR131W signal peptide recognition
   YJR131W_translocate_1 => YJR131W_translocate_2  (cytoplasm)

16237. Biding of YJR131W-SRPC-SRC to the translocator SEC61C SRCPC and SRC dissociation
   2 H2O + 2 GTP + YJR131W_translocate_2 => H+ + 2 phosphate + 2 GDP + YJR131W_translocate_3  (cytoplasm)

16238. Biding of YJR131W-SRPC-SRC to the translocator SEC61C alternative SRCPC and SRC dissociation
   2 H2O + 2 GTP + YJR131W_translocate_2 => H+ + 2 phosphate + 2 GDP + YJR131W_translocate_3  (cytoplasm)

16239. YJR133W folding into c
   YJR133W_peptide => YJR133W_folding  (cytoplasm)

16240. YJR133W Misfolding
   YJR133W_folding => YJR133W_misfolding  (cytoplasm)

16241. YJR133W Misfolding
   YJR133W_misfolding => YJR133W_subunit  (cytoplasm)

16242. r_YJR133W_subunit_degradation
   271 H2O + 271 ATP + YJR133W_subunit => 271 H+ + 271 phosphate + 16 L-glutamate + 8 L-methionine + 15 L-alanine + 9 L-glutamine + 271 ADP + 14 L-aspartate + 13 L-glycine + 10 L-arginine + 10 L-asparagine + 10 L-serine + 2 L-cysteine + 7 L-histidine + 22 L-isoleucine + 7 L-proline + 10 L-threonine + 3 L-tryptophan + 6 L-tyrosine + 18 L-leucine + 15 L-lysine + 4 L-phenylalanine + 11 L-valine  (cytoplasm)

16243. YJR137C folding into c
   YJR137C_peptide => YJR137C_folding  (cytoplasm)

16244. YJR137C Misfolding
   YJR137C_folding => YJR137C_misfolding  (cytoplasm)

16245. YJR137C Misfolding
   YJR137C_misfolding => YJR137C_subunit  (cytoplasm)

16246. r_YJR137C_subunit_degradation
   1874 H2O + 1874 ATP + YJR137C_subunit => 1874 H+ + 1874 phosphate + 97 L-glutamate + 17 L-methionine + 88 L-alanine + 56 L-glutamine + 1874 ADP + 97 L-aspartate + 89 L-glycine + 52 L-arginine + 82 L-asparagine + 118 L-serine + 7 L-cysteine + 28 L-histidine + 81 L-isoleucine + 66 L-proline + 87 L-threonine + 15 L-tryptophan + 51 L-tyrosine + 162 L-leucine + 102 L-lysine + 63 L-phenylalanine + 85 L-valine  (cytoplasm)

16247. YJR143C_Post_translation_PSTA_sec_RAC_complex
   YJR143C_peptide => YJR143C_translocate_1  (cytoplasm)

16248. YJR143C_Post_translation_PSTA_sec_Ssa1_Ydj1_Snl1_complex
   H2O + ATP + YJR143C_translocate_1 => H+ + phosphate + ADP + YJR143C_translocate_2  (cytoplasm)

16249. YJR143C_Post_translation_PSTA_sec_SEC61SEC63C_complex
   YJR143C_translocate_2 => YJR143C_translocate_3  (cytoplasm)

16250. YJR143C_ERNG_NG_OSTC_complex ER N-glycosylation
   Glucose(3)Mannose(9)GlucoseNAc(2)-PP-dolichol + YJR143C => dolichyl phosphate + YJR143C_G3M9  (endoplasmic reticulum)

16251. YJR143C_ERNG_FLI_NG_Cwh41p_complex ER Glycan trimming I
   H2O + YJR143C_G3M9 => D-glucose + YJR143C_G2M9  (endoplasmic reticulum)

16252. YJR143C_ERNG_FLII_NG_Rot2p_complex ER Glycan trimming II
   H2O + YJR143C_G2M9 => D-glucose + YJR143C_G1M9  (endoplasmic reticulum)

16253. YJR143C_ERNG_FLIII_NG_Rot2p_complex ER Glycan trimming III
   H2O + YJR143C_G1M9 => D-glucose + YJR143C_M9  (endoplasmic reticulum)

16254. YJR143C_ERNG_FLIV_NG_Mns1p_complex ER demanosylation I
   H2O + YJR143C_M9 => D-mannose + YJR143C_M8  (endoplasmic reticulum)

16255. YJR143C_M8_COPII_TransM_ERGL1B_sec_Sec12p_Sar1p_Sec23p_Sec24p_Bet1p_Bos1p_complex Pre budding complex forming for soluble proteins
   H2O + GTP + YJR143C_M8 => H+ + phosphate + GDP + YJR143C_M8_COP_coated  (endoplasmic reticulum)

16256. YJR143C M9 ERAD misfold sec Kar2p complex
   19 H2O + 19 ATP + YJR143C_M9 => 19 H+ + 19 phosphate + 19 ADP + YJR143C_M9_misf  (endoplasmic reticulum)

16257. YJR143C M9 ERAD2B
   YJR143C_M9_misf => YJR143C_M9_misf_G1  (endoplasmic reticulum)

16258. YJR143C_M9_ER demanosylation_s_ERAD3A_sec_Mns1p_complex
   H2O + YJR143C_M9_misf_G1 => D-mannose + YJR143C_M9_misf_G2  (endoplasmic reticulum)

16259. YJR143C_M9_ERNG_FL_NG_Htm1p_Pdi1P complex ER demanosylation
   H2O + YJR143C_M9_misf_G2 => D-mannose + YJR143C_M9_misf_G3  (endoplasmic reticulum)

16260. YJR143C M9 GPImisfoldII
   YJR143C_M9_misf_G3 => YJR143C_M9_misf_G4  (endoplasmic reticulum)

16261. YJR143C M9 sec Cue1p Ubc6p Ubc7p Hrd1p Hrd3p Der1p complex
   YJR143C_M9_misf_G4 => YJR143C_M9_misf_G5  (endoplasmic reticulum)

16262. YJR143C M9 ERADM2 sec Cue1p Ubc6p Ubc7p Doa10p complex
   YJR143C_M9_misf_G4 => YJR143C_M9_misf_G5  (endoplasmic reticulum)

16263. YJR143C M9 cycle accumulation
   YJR143C_M9_misf => YJR143C_M9_misf2  (endoplasmic reticulum)

16264. YJR143C M9 cycle accumulation sec acc kar2p complex
   190 H2O + 190 ATP + YJR143C_M9_misf2 => 190 H+ + 190 phosphate + 190 ADP + YJR143C_M9_misfolding_acc  (endoplasmic reticulum)

16265. YJR148W folding into c
   YJR148W_peptide => YJR148W_folding  (cytoplasm)

16266. YJR148W Misfolding
   YJR148W_folding => YJR148W_misfolding  (cytoplasm)

16267. YJR148W Misfolding
   YJR148W_misfolding => YJR148W_subunit  (cytoplasm)

16268. r_YJR148W_subunit_degradation
   488 H2O + 488 ATP + YJR148W_subunit => 488 H+ + 488 phosphate + 27 L-glutamate + 9 L-methionine + 27 L-alanine + 13 L-glutamine + 488 ADP + 14 L-aspartate + 33 L-glycine + 14 L-arginine + 17 L-asparagine + 18 L-serine + 6 L-cysteine + 4 L-histidine + 22 L-isoleucine + 24 L-proline + 32 L-threonine + 8 L-tryptophan + 13 L-tyrosine + 35 L-leucine + 27 L-lysine + 14 L-phenylalanine + 20 L-valine  (cytoplasm)

16269. YJR149W folding into c
   YJR149W_peptide => YJR149W_folding  (cytoplasm)

16270. YJR149W Misfolding
   YJR149W_folding => YJR149W_misfolding  (cytoplasm)

16271. YJR149W Misfolding
   YJR149W_misfolding => YJR149W_subunit  (cytoplasm)

16272. r_YJR149W_subunit_degradation
   525 H2O + 525 ATP + YJR149W_subunit => 525 H+ + 525 phosphate + 21 L-glutamate + 15 L-methionine + 30 L-alanine + 20 L-glutamine + 525 ADP + 23 L-aspartate + 26 L-glycine + 16 L-arginine + 23 L-asparagine + 28 L-serine + 5 L-cysteine + 6 L-histidine + 31 L-isoleucine + 15 L-proline + 20 L-threonine + L-tryptophan + 11 L-tyrosine + 32 L-leucine + 31 L-lysine + 26 L-phenylalanine + 25 L-valine  (cytoplasm)

16273. YJR152W_Post_translation_PSTA_sec_RAC_complex
   YJR152W_peptide => YJR152W_translocate_1  (cytoplasm)

16274. YJR152W_Post_translation_PSTA_sec_Ssa1_Ydj1_Snl1_complex
   H2O + ATP + YJR152W_translocate_1 => H+ + phosphate + ADP + YJR152W_translocate_2  (cytoplasm)

16275. YJR152W_Post_translation_PSTA_sec_SEC61SEC63C_complex
   YJR152W_translocate_2 => YJR152W_translocate_3  (cytoplasm)

16276. YJR153W signal peptide recognition
   YJR153W_peptide => YJR153W_translocate_1  (cytoplasm)

16277. YJR153W signal peptide recognition
   YJR153W_translocate_1 => YJR153W_translocate_2  (cytoplasm)

16278. Biding of YJR153W-SRPC-SRC to the translocator SEC61C SRCPC and SRC dissociation
   2 H2O + 2 GTP + YJR153W_translocate_2 => H+ + 2 phosphate + 2 GDP + YJR153W_translocate_3  (cytoplasm)

16279. Biding of YJR153W-SRPC-SRC to the translocator SEC61C alternative SRCPC and SRC dissociation
   2 H2O + 2 GTP + YJR153W_translocate_2 => H+ + 2 phosphate + 2 GDP + YJR153W_translocate_3  (cytoplasm)

16280. YJR153W_ERNG_NG_OSTC_complex ER N-glycosylation
   2 Glucose(3)Mannose(9)GlucoseNAc(2)-PP-dolichol + YJR153W => 2 dolichyl phosphate + YJR153W_G3M9  (endoplasmic reticulum)

16281. YJR153W_ERNG_FLI_NG_Cwh41p_complex ER Glycan trimming I
   2 H2O + YJR153W_G3M9 => 2 D-glucose + YJR153W_G2M9  (endoplasmic reticulum)

16282. YJR153W_ERNG_FLII_NG_Rot2p_complex ER Glycan trimming II
   2 H2O + YJR153W_G2M9 => 2 D-glucose + YJR153W_G1M9  (endoplasmic reticulum)

16283. YJR153W_ERNG_FLIII_NG_Rot2p_complex ER Glycan trimming III
   2 H2O + YJR153W_G1M9 => 2 D-glucose + YJR153W_M9  (endoplasmic reticulum)

16284. YJR153W_ERNG_FLIV_NG_Mns1p_complex ER demanosylation I
   2 H2O + YJR153W_M9 => 2 D-mannose + YJR153W_M8  (endoplasmic reticulum)

16285. YJR153W_M8_s_COPII_normal_ERGL1A_sec_Sec12p_Sar1p_Sec23p_Sec24p_Erv29p_Bet1p_Bos1p_complex Pre budding complex forming for soluble proteins
   H2O + GTP + YJR153W_M8 => H+ + phosphate + GDP + YJR153W_M8_COP_coated  (endoplasmic reticulum)

16286. YJR153W M9 ERAD misfold sec Kar2p complex
   9 H2O + 9 ATP + YJR153W_M9 => 9 H+ + 9 phosphate + 9 ADP + YJR153W_M9_misf  (endoplasmic reticulum)

16287. YJR153W M9 ERAD2B
   YJR153W_M9_misf => YJR153W_M9_misf_G1  (endoplasmic reticulum)

16288. YJR153W_M9_ER demanosylation_s_ERAD3A_sec_Mns1p_complex
   2 H2O + YJR153W_M9_misf_G1 => 2 D-mannose + YJR153W_M9_misf_G2  (endoplasmic reticulum)

16289. YJR153W_M9_ERNG_FL_NG_Htm1p_Pdi1P complex ER demanosylation
   2 H2O + YJR153W_M9_misf_G2 => 2 D-mannose + YJR153W_M9_misf_G3  (endoplasmic reticulum)

16290. YJR153W M9 GPImisfoldII
   YJR153W_M9_misf_G3 => YJR153W_M9_misf_G4  (endoplasmic reticulum)

16291. YJR153W_M9_Survaliancecplx formation of misfoled protein_Yos9p_Hrd3p_Hrd1p_Usa1p_Der1p
   YJR153W_M9_misf_G4 => YJR153W_M9_misf_G5  (endoplasmic reticulum)

16292. YJR153W M9 cycle accumulation
   YJR153W_M9_misf => YJR153W_M9_misf2  (endoplasmic reticulum)

16293. YJR153W M9 cycle accumulation sec acc kar2p complex
   90 H2O + 90 ATP + YJR153W_M9_misf2 => 90 H+ + 90 phosphate + 90 ADP + YJR153W_M9_misfolding_acc  (endoplasmic reticulum)

16294. YJR155W folding into c
   YJR155W_peptide => YJR155W_folding  (cytoplasm)

16295. YJR155W Misfolding
   YJR155W_folding => YJR155W_misfolding  (cytoplasm)

16296. YJR155W Misfolding
   YJR155W_misfolding => YJR155W_subunit  (cytoplasm)

16297. r_YJR155W_subunit_degradation
   374 H2O + 374 ATP + YJR155W_subunit => 374 H+ + 374 phosphate + 18 L-glutamate + 9 L-methionine + 20 L-alanine + 9 L-glutamine + 374 ADP + 17 L-aspartate + 20 L-glycine + 13 L-arginine + 7 L-asparagine + 22 L-serine + L-cysteine + 9 L-histidine + 19 L-isoleucine + 10 L-proline + 16 L-threonine + 6 L-tryptophan + 10 L-tyrosine + 20 L-leucine + 26 L-lysine + 14 L-phenylalanine + 23 L-valine  (cytoplasm)

16298. YJR158W_Post_translation_PSTA_sec_RAC_complex
   YJR158W_peptide => YJR158W_translocate_1  (cytoplasm)

16299. YJR158W_Post_translation_PSTA_sec_Ssa1_Ydj1_Snl1_complex
   H2O + ATP + YJR158W_translocate_1 => H+ + phosphate + ADP + YJR158W_translocate_2  (cytoplasm)

16300. YJR158W_Post_translation_PSTA_sec_SEC61SEC63C_complex
   YJR158W_translocate_2 => YJR158W_translocate_3  (cytoplasm)

16301. YJR159W folding into c
   YJR159W_peptide => YJR159W_folding  (cytoplasm)

16302. YJR159W Misfolding
   YJR159W_folding => YJR159W_misfolding  (cytoplasm)

16303. YJR159W Misfolding
   YJR159W_misfolding => YJR159W_subunit  (cytoplasm)